Cardiolipin Biosynthesis CL(i-12:0/i-17:0/i-17:0/20:0) (PW474411)

Organism: Homo sapiens
Category: Metabolic

Summary
Cardiolipin (CL) is an important component of the inner mitochondrial membrane where it constitutes about 20% of the total lipid composition. It is essential for the optimal function of numerous enzymes that are involved in mitochondrial energy metabolism (Wikipedia). Cardiolipin biosynthesis occurs mainly in the mitochondria, but there also exists an alternative synthesis route for CDP-diacylglycerol that takes place in the endoplasmic reticulum. This second route may supplement this pathway. All membrane-localized enzymes are coloured dark green in the image. First, dihydroxyacetone phosphate (or glycerone phosphate) from glycolysis is used by the cytosolic enzyme glycerol-3-phosphate dehydrogenase [NAD(+)] to synthesize sn-glycerol 3-phosphate. Second, the mitochondrial outer membrane enzyme glycerol-3-phosphate acyltransferase esterifies an acyl-group to the sn-1 position of sn-glycerol 3-phosphate to form 1-acyl-sn-glycerol 3-phosphate (lysophosphatidic acid or LPA). Third, the enzyme 1-acyl-sn-glycerol-3-phosphate acyltransferase converts LPA into phosphatidic acid (PA or 1,2-diacyl-sn-glycerol 3-phosphate) by esterifying an acyl-group to the sn-2 position of the glycerol backbone. PA is then transferred to the inner mitochondrial membrane to continue cardiolipin synthesis. Fourth, magnesium-dependent phosphatidate cytidylyltransferase catalyzes the conversion of PA into CDP-diacylglycerol. Fifth, CDP-diacylglycerol--glycerol-3-phosphate 3-phosphatidyltransferase synthesizes phosphatidylglycerophosphate (PGP). Sixth, phosphatidylglycerophosphatase and protein-tyrosine phosphatase dephosphorylates PGP to form phosphatidylglycerol (PG). Last, cardiolipin synthase catalyzes the synthesis of cardiolipin by transferring a phosphatidyl group from a second CDP-diacylglycerol to PG. It requires a divalent metal cation cofactor.

Reactions among these elements
1. Dihydroxyacetone phosphate + NADH => Glycerol 3-phosphate + NAD; catalysed by Glycerol-3-phosphate dehydrogenase [NAD(+)], cytoplasmic (GPD1)
2. Isododecanoyl-CoA + Glycerol 3-phosphate => Coenzyme A + LysoPA(i-12:0/0:0); catalysed by Glycerol-3-phosphate acyltransferase (GPAM)
3. LysoPA(i-12:0/0:0) + Isoheptadecanoyl-CoA => PA(i-12:0/i-17:0) + Coenzyme A; catalysed by 1-Acyl-sn-glycerol-3-phosphate acyltransferase epsilon (AGPAT5)
4. Cytidine triphosphate + PA(i-12:0/i-17:0) => Pyrophosphate + CDP-DG(i-12:0/i-17:0); catalysed by Phosphatidate cytidylyltransferase 2 (CDS2)
5. CDP-DG(i-12:0/i-17:0) + Glycerol 3-phosphate => PGP(i-12:0/i-17:0) + Cytidine monophosphate; catalysed by CDP-diacylglycerol--glycerol-3-phosphate 3-phosphatidyltransferase, mitochondrial (PGS1)

Proteins
Glycerol-3-phosphate dehydrogenase [NAD(+)], cytoplasmic (GPD1, P21695); 1-Acyl-sn-glycerol-3-phosphate acyltransferase epsilon (AGPAT5, Q9NUQ2); Phosphatidate cytidylyltransferase 2 (CDS2, O95674); CDP-diacylglycerol--glycerol-3-phosphate 3-phosphatidyltransferase, mitochondrial (PGS1, Q32NB8); Phosphatidylglycerophosphatase and protein-tyrosine phosphatase 1 (PTPMT1, Q8WUK0); Cardiolipin synthase (CRLS1, Q9UJA2); Glycerol-3-phosphate acyltransferase

Genes in the diagram
GPAM

Metabolites
CDP-DG(i-12:0/i-17:0); Coenzyme A; Cytidine monophosphate; Cytidine triphosphate; Dihydroxyacetone phosphate; Glycerol 3-phosphate; Hydrogen Ion; Isododecanoyl-CoA; Isoheptadecanoyl-CoA; LysoPA(i-12:0/0:0); NAD; NADH; PA(i-12:0/i-17:0); PG(16:0/16:0); PGP(i-12:0/i-17:0); Phosphate; Pyrophosphate; Water

References
PMID 16678169, PMID 21173190, PMID 22409430, PMID 16460752